One subsystem of 1120943.3 (emmamglass/ProbioticsAndWomensHealth), a genome-scale metabolic model of Actinomyces gerencseriae DSM 6844: 3 reactions and 3 genes.
The model file names no subsystems; reactions are grouped by the subsystem or pathway that their identifiers have in BiGG, VMH, KEGG or MetaCyc, so a group may be only a fragment of its pathway.
The model names genes by KEGG entries, such as actz:CWT12_09470. These are probably homologs, not this organism's own genes.

1. Biotin:CoA ligase (AMP-forming), EC 6.2.1.11, 6.3.4.10, 6.3.4.11
   BIOT + ATP => Biotinyl-5-AMP + PPi  (cytosol)
   Genes: actz:CWT12_09470 or dga:DEGR_01000

2. Biotinyl-5'-AMP:apo-[carboxylase] ligase (AMP-forming), EC 6.3.4.10, 6.3.4.11, 6.3.4.15
   Apo-[carboxylase] + Biotinyl-5-AMP <=> AMP + 2 H+ + Holo-[carboxylase]  (cytosol)
   Genes: actz:CWT12_09470 or dga:DEGR_01000

3. 7,8-Diaminononanoate:carbon-dioxide cyclo-ligase, EC 6.3.3.3
   7-8-Diaminononanoate + ATP + CO2 => Dethiobiotin + ADP + Phosphate + 3 H+  (cytosol)
   Genes: sgl:SG1466

Subsystem: Biotin metabolism